One subsystem of KBase model GCF_000014745.1, a genome-scale metabolic model of Maricaulis maris MCS10: 13 reactions and 15 genes.
The model file names no subsystems; reactions are grouped by the subsystem or pathway that their identifiers have in BiGG, VMH, KEGG or MetaCyc, so a group may be only a fragment of its pathway.

- ATP + 2-keto-3-deoxygluconate <-> ADP + H+ + 2-Keto-3-deoxy-6-phosphogluconate in the cytosol. ATP:2-dehydro-3-deoxy-D-gluconate 6-phosphotransferase (EC 2.7.1.178, 2.7.1.45), encoded by MMAR10_RS01185 and MMAR10_RS01345.
- 2-Keto-3-deoxy-6-phosphogluconate <-> Pyruvate + Glyceraldehyde3-phosphate in the cytosol. 2-dehydro-3-deoxy-D-gluconate-6-phosphate D-glyceraldehyde-3-phosphate-lyase (EC 4.1.2.-, 4.1.2.14), encoded by MMAR10_RS13780.
- Glyceraldehyde3-phosphate + Sedoheptulose7-phosphate <-> D-fructose-6-phosphate + D-Erythrose4-phosphate in the cytosol. sedoheptulose-7-phosphate:D-glyceraldehyde-3-phosphate glyceronetransferase (EC 2.2.1.2), encoded by MMAR10_RS05980.
- Glyceraldehyde3-phosphate + Sedoheptulose7-phosphate <-> ribose-5-phosphate + D-Xylulose5-phosphate in the cytosol. Sedoheptulose-7-phosphate:D-glyceraldehyde-3-phosphate glycolaldehyde transferase (EC 2.2.1.1), encoded by MMAR10_RS12575.
- ribose-5-phosphate <-> D-Ribulose5-phosphate in the cytosol. D-ribose-5-phosphate aldose-ketose-isomerase (EC 5.3.1.6), encoded by MMAR10_RS05040.
- D-Ribulose5-phosphate <-> D-Xylulose5-phosphate in the cytosol. D-Ribulose-5-phosphate 3-epimerase (EC 5.1.3.1), encoded by MMAR10_RS15070.
- Phosphate + D-Xylulose5-phosphate -> H2O + Glyceraldehyde3-phosphate + Acetylphosphate in the cytosol. D-Xylulose 5-phosphate D-glyceraldehyde-3-phosphate-lyase (adding phosphate; acetyl-phosphate-forming) (EC 4.1.2.22, 4.1.2.9), encoded by MMAR10_RS00975.
- ATP + ribose-5-phosphate <-> AMP + H+ + PRPP in the cytosol. ATP:D-ribose-5-phosphate diphosphotransferase (EC 2.7.6.1), encoded by MMAR10_RS00990 and MMAR10_RS03940.
- NADP + beta-D-Glucose 6-phosphate <-> NADPH + H+ + 6-phospho-D-glucono-1-5-lactone in the cytosol. beta-D-Glucose-6-phosphate:NADP+ 1-oxoreductase (EC 1.1.1.49), encoded by MMAR10_RS13635.
- H2O + 6-phospho-D-glucono-1-5-lactone -> H+ + 6-Phospho-D-gluconate in the cytosol. 6-Phospho-D-glucono-1,5-lactone lactonohydrolase (EC 3.1.1.31), encoded by MMAR10_RS13630.
- 6-Phospho-D-gluconate -> H2O + 2-Keto-3-deoxy-6-phosphogluconate in the cytosol. 6-Phospho-D-gluconate hydro-lyase(2-dehydro-3-deoxy-6-phospho-D-gluconate-forming) (EC 4.2.1.12), encoded by MMAR10_RS13625.
- ATP + GLCN <-> ADP + H+ + 6-Phospho-D-gluconate in the cytosol. ATP:D-Gluconate 6-phosphotransferase (EC 2.7.1.12), encoded by MMAR10_RS14075.
- H2O + Gluconolactone -> H+ + GLCN in the cytosol. D-Glucono-1,5-lactone lactonohydrolase (EC 3.1.1.17), encoded by MMAR10_RS14065.

Subsystem: Pentose phosphate pathway